NAD Metabolism in an organism or community that the file does not name
Subsystem of Automatically generated model for Zebrafish-Muscle-wt - Zebrafish-Muscle-wt (SimonLammmm/ad-pd-retinoid), a genome-scale metabolic model of an organism or community that the file does not name. It holds 5 reactions.
The model file names no subsystems; reactions are grouped by the subsystem or pathway that their identifiers have in BiGG, VMH, KEGG or MetaCyc, so a group may be only a fragment of its pathway.

1. nicotinamide-D-ribonucleotide:diphosphate phospho-alpha-D-ribosyltransferase [cytosol], EC 2.4.2.12
   Diphosphate + NMN -> 5-Phospho-alpha-D-ribose 1-diphosphate + Nicotinamide  (cytoplasm)
   KEGG R01271

2. N-Ribosylnicotinamide:orthophosphate ribosyltransferase [cytosol], EC 2.4.2.1
   Phosphate + N Ribosylnicotinamide C11H15N2O5 <-> Nicotinamide + Alpha-D-Ribose 1-phosphate  (cytoplasm)
   KEGG R02294

3. Nicotinate D-ribonucleoside:orthophosphate ribosyltransferase [cytosol], EC 2.4.2.1
   H+ + Nicotinate + Alpha-D-Ribose 1-phosphate -> Phosphate + Nicotinate D-ribonucleoside  (cytoplasm)
   KEGG R02295

4. ribosylnicotinate kinase [cytosol], EC 2.7.1.22
   ATP + Nicotinate D-ribonucleoside -> ADP + Nicotinate D-ribonucleotide  (cytoplasm)
   KEGG R03347

5. Nicotinate D-ribonucleotide phosphohydrolase [cytosol], EC 3.1.3.5
   H2O + Nicotinate D-ribonucleotide -> Phosphate + Nicotinate D-ribonucleoside  (cytoplasm)
   KEGG R03346